AGORA 1.03 Bacillus flexus 27Col1.1E: Inositol phosphate metabolism
Organism: Bacillus flexus 27Col1.1E
9 reactions and 12 genes.

1. Myo-Inositol 1-Phosphatase, EC 3.1.3.25
   H2O + 1D-myo-inositol 1-phosphate(2-) → myo-inositol + phosphate  (cytosol)
   Genes: g.209156.CDS.617

2. inositol 2 dehydrogenase, EC 1.1.1.18
   myo-inositol + NAD+ → 2-Inosose + H+ + NADH  (cytosol)
   Genes: g.209156.CDS.799 or g.209156.CDS.4626

3. 2-Inosose dehydratase, EC 4.2.1.44
   2-Inosose → D-2,3-Diketo 4-deoxy-epi-inositol + H2O  (cytosol)
   Genes: g.209156.CDS.2217 or g.209156.CDS.5556 or g.209156.CDS.644

4. D-2,3-Diketo 4-deoxy-epi-inositol dehydratase, EC 3.7.1
   D-2,3-Diketo 4-deoxy-epi-inositol + H2O → 2-deoxy-5-keto-D-gluconic acid + H+  (cytosol)
   Genes: g.209156.CDS.5472 or g.209156.CDS.2511

5. 5-deoxy-glucuronate isomerase (EC 5.3.1.-)
   5-Deoxy glucuronic acid ⇌ 2-deoxy-5-keto-D-gluconic acid  (cytosol)
   Genes: g.209156.CDS.2632 or g.209156.CDS.5647

6. 2-Deoxy-5-Keto-D-gluconate kinase, EC 2.7.1.92
   ATP + 2-deoxy-5-keto-D-gluconic acid → ADP + 6-phosphonato-5-dehydro-2-deoxy-D-gluconate(3-) + H+  (cytosol)
   Genes: (g.209156.CDS.2644 or g.209156.CDS.5361) and (g.209156.CDS.5647 or g.209156.CDS.2632)

7. D-2,3-Dikety 4-deoxy-epi-inisitol dehydratase
   D-2,3-Diketo 4-deoxy-epi-inositol + H2O → 5-Deoxy glucuronic acid + H+  (cytosol)
   Genes: g.209156.CDS.5472 or g.209156.CDS.2511

8. Myo-Inositol 3-Phosphatase, EC 3.1.3.25
   H2O + 1D-myo-inositol 3-phosphate(2-) → myo-inositol + phosphate  (cytosol)
   Genes: g.209156.CDS.617

9. Myo-Inositol 4-Phosphatase, EC 3.1.3.25
   H2O + 1D-myo-inositol 4-phosphate(2-) → myo-inositol + phosphate  (cytosol)
   Genes: g.209156.CDS.617